Cardiolipin Biosynthesis CL(14:0/14:0/18:1(11Z)/20:4(8Z,11Z,14Z,17Z)) (SMP0096259, PW097282)

Organism: Drosophila melanogaster
Category: Metabolic

Summary
Cardiolipin (CL) is an important component of the inner mitochondrial membrane where it constitutes about 20% of the total lipid composition. It is essential for the optimal function of numerous enzymes that are involved in mitochondrial energy metabolism (Wikipedia). Cardiolipin biosynthesis occurs mainly in the mitochondria, but there also exists an alternative synthesis route for CDP-diacylglycerol that takes place in the endoplasmic reticulum. This second route may supplement this pathway. All membrane-localized enzymes are coloured dark green in the image. First, dihydroxyacetone phosphate (or glycerone phosphate) from glycolysis is used by the cytosolic enzyme glycerol-3-phosphate dehydrogenase [NAD(+)] to synthesize sn-glycerol 3-phosphate. Second, the mitochondrial outer membrane enzyme glycerol-3-phosphate acyltransferase esterifies an acyl-group to the sn-1 position of sn-glycerol 3-phosphate to form 1-acyl-sn-glycerol 3-phosphate (lysophosphatidic acid or LPA). Third, the enzyme 1-acyl-sn-glycerol-3-phosphate acyltransferase converts LPA into phosphatidic acid (PA or 1,2-diacyl-sn-glycerol 3-phosphate) by esterifying an acyl-group to the sn-2 position of the glycerol backbone. PA is then transferred to the inner mitochondrial membrane to continue cardiolipin synthesis. Fourth, magnesium-dependent phosphatidate cytidylyltransferase catalyzes the conversion of PA into CDP-diacylglycerol. Fifth, CDP-diacylglycerol--glycerol-3-phosphate 3-phosphatidyltransferase synthesizes phosphatidylglycerophosphate (PGP). Sixth, phosphatidylglycerophosphatase and protein-tyrosine phosphatase dephosphorylates PGP to form phosphatidylglycerol (PG). Last, cardiolipin synthase catalyzes the synthesis of cardiolipin by transferring a phosphatidyl group from a second CDP-diacylglycerol to PG. It requires a divalent metal cation cofactor.

Proteins
Phosphatidate cytidylyltransferase (CdsA-RA, B6IDT4); BcDNA.GH07066 (mino, Q9Y137); 1-acyl-sn-glycerol-3-phosphate acyltransferase (Agpat1, Q9VYJ4); Glycerol-3-phosphate dehydrogenase [NAD(+)], cytoplasmic (Gpdh, Q9VML0); CDP-diacylglycerol--glycerol-3-phosphate 3-phosphatidyltransferase (PL D, Q9VE36); Phosphatidylglycerophosphatase and protein-tyrosine phosphatase 1 (PTPMT1, Q9VCI6); Probable cardiolipin synthase (CMP-forming) (CLS, Q9VBN4)

Metabolites
CDP-DG(14:0/14:0); CDP-DG(18:1(11Z)/20:4(8Z,11Z,14Z,17Z)); CL(14:0/14:0/18:1(11Z)/20:4(8Z,11Z,14Z,17Z)); Coenzyme A; Cytidine monophosphate; Cytidine triphosphate; Dihydroxyacetone phosphate; Glycerol 3-phosphate; Hydrogen Ion; LPA(14:0/0:0); NAD; NADH; PA(14:0/14:0); PG(14:0/14:0); PGP(14:0/14:0); Phosphate; Pyrophosphate; Tetradecanoyl-CoA; Water

Reactions
1. NADH + Dihydroxyacetone phosphate + Hydrogen Ion => NAD + Glycerol 3-phosphate; catalysed by Glycerol-3-phosphate dehydrogenase [NAD(+)], cytoplasmic (Gpdh)
2. Tetradecanoyl-CoA + Glycerol 3-phosphate => Coenzyme A + LPA(14:0/0:0); catalysed by BcDNA.GH07066 (mino)
3. LPA(14:0/0:0) + Tetradecanoyl-CoA => Coenzyme A + PA(14:0/14:0); catalysed by 1-acyl-sn-glycerol-3-phosphate acyltransferase (Agpat1)
4. Transport: PA(14:0/14:0) [Mitochondrial Outer Membrane] => PA(14:0/14:0) [Mitochondrial Inner Membrane]
5. PA(14:0/14:0) + Cytidine triphosphate => CDP-DG(14:0/14:0) + Pyrophosphate; catalysed by Phosphatidate cytidylyltransferase (CdsA-RA); EC 2.7.7.41
6. CDP-DG(14:0/14:0) + Glycerol 3-phosphate => Cytidine monophosphate + PGP(14:0/14:0); catalysed by CDP-diacylglycerol--glycerol-3-phosphate 3-phosphatidyltransferase (PL D); EC 2.7.8.5
7. Water + PGP(14:0/14:0) => PG(14:0/14:0) + Phosphate; catalysed by Phosphatidylglycerophosphatase and protein-tyrosine phosphatase 1 (PTPMT1)
8. CDP-DG(18:1(11Z)/20:4(8Z,11Z,14Z,17Z)) + PG(14:0/14:0) => Cytidine monophosphate + CL(14:0/14:0/18:1(11Z)/20:4(8Z,11Z,14Z,17Z)); catalysed by Probable cardiolipin synthase (CMP-forming) (CLS)

Linked pathways
Glycolysis via Dihydroxyacetone phosphate